unknown_taxon_SEED_model (freiburgermsu/CommScores): Purine metabolism
Organism: an organism or community that the file does not name
89 reactions and 127 genes.
The model file names no subsystems; reactions are grouped by the subsystem or pathway that their identifiers have in BiGG, VMH, KEGG or MetaCyc, so a group may be only a fragment of its pathway.

reaction | equation | compartment | EC | gene rule | PMID
rxn01962_c0: XTP pyrophosphohydrolase | H2O + XTP -> PPi + 2 H+ + XMP | cytosol | 3.6.1.-, 3.6.1.19, 3.6.1.66 | PAg2_S8_assembly.RAST.CDS.2352 | -
rxn00917_c0: Xanthosine-5'-phosphate:L-glutamine amido-ligase (AMP-forming) | H2O + ATP + L-Glutamine + XMP -> PPi + AMP + L-Glutamate + 3 H+ + GMP | cytosol | 6.3.5.2 | PAg2_S8_assembly.RAST.CDS.3532 or PAg2_S8_assembly.RAST.CDS.3532 | -
rxn00837_c0: inosine 5 phosphate NADP plus oxidoreductase aminating | NADPH + 2 H+ + GMP -> NADP + NH3 + IMP | cytosol | 1.6.6.8, 1.7.1.7 | PAg2_S8_assembly.RAST.CDS.3875 or PAg2_S8_assembly.RAST.CDS.3875_mRNA | -
rxn00838_c0: IMP:L-aspartate ligase (GDP-forming) | GTP + L-Aspartate + IMP -> Phosphate + GDP + 2 H+ + Adenylosuccinate | cytosol | 6.3.4.4 | PAg2_S8_assembly.RAST.CDS.2545 or PAg2_S8_assembly.RAST.CDS.2545_mRNA | -
rxn00800_c0: N6 1 2 dicarboxyethylAMP AMP lyase fumarate forming | Adenylosuccinate <-> AMP + Fumarate | cytosol | 4.3.2.2 | PAg2_S8_assembly.RAST.CDS.391 or PAg2_S8_assembly.RAST.CDS.391 | -
rxn03136_c0: 1 5 Phosphoribosyl 5 amino 4 N succinocarboxamide imidazole AMP lyase | SAICAR <-> H+ + Fumarate + AICAR | cytosol | 4.3.2.2 | PAg2_S8_assembly.RAST.CDS.391 | -
rxn03039_c0: 1 5 Phosphoribosyl 5 amino 4 imidazolecarboxamide pyrophosphate phosphoribosyltransferase | PPi + H+ + AICAR <-> PRPP + 5-Amino-4-imidazolecarboxyamide | cytosol | 2.4.2.7 | PAg2_S8_assembly.RAST.CDS.3323 or PAg2_S8_assembly.RAST.CDS.3323_mRNA | -
rxn00836_c0: IMP diphosphate phospho D ribosyltransferase | PRPP + HYXN -> PPi + H+ + IMP | cytosol | 2.4.2.8 | PAg2_S8_assembly.RAST.CDS.3842 or PAg2_S8_assembly.RAST.CDS.3842_mRNA | -
rxn00831_c0: Inosine 5'-monophosphate phosphohydrolase | H2O + IMP -> Phosphate + Inosine | cytosol | 3.1.3.5, 3.1.3.99 | PAg2_S8_assembly.RAST.CDS.3334 or PAg2_S8_assembly.RAST.CDS.4264 or (PAg2_S8_assembly.RAST.CDS.3523 or PAg2_S8_assembly.RAST.CDS.3523_mRNA or PAg2_S8_assembly.RAST.CDS.4264) | -
rxn01358_c0: inosine phosphate alpha D ribosyltransferase | Phosphate + Inosine <-> HYXN + Ribose 1-phosphate | cytosol | 2.4.2.1, 2.4.2.15 | PAg2_S8_assembly.RAST.CDS.2388 or PAg2_S8_assembly.RAST.CDS.2388_mRNA | -
rxn01297_c0: hypoxanthine NAD plus oxidoreductase | H2O + NAD + HYXN <-> NADH + H+ + XAN | cytosol | 1.17.1.4 | PAg2_S8_assembly.RAST.CDS.849 and (PAg2_S8_assembly.RAST.CDS.848 or PAg2_S8_assembly.RAST.CDS.848_mRNA) and PAg2_S8_assembly.RAST.CDS.849 | -
rxn01522_c0: xanthine:NAD+ oxidoreductase | H2O + NAD + XAN -> NADH + H+ + Urate | cytosol | 1.1.1.204, 1.17.1.4 | PAg2_S8_assembly.RAST.CDS.849 and (PAg2_S8_assembly.RAST.CDS.848 or PAg2_S8_assembly.RAST.CDS.848_mRNA) and (PAg2_S8_assembly.RAST.CDS.1663 or PAg2_S8_assembly.RAST.CDS.1663_mRNA) and PAg2_S8_assembly.RAST.CDS.849 | -
rxn01545_c0: Xanthosine ribohydrolase | H2O + Xanthosine <-> D-Ribose + XAN | cytosol | 3.2.2.1, 3.2.2.8 | PAg2_S8_assembly.RAST.CDS.2259 or PAg2_S8_assembly.RAST.CDS.2259_mRNA or PAg2_S8_assembly.RAST.CDS.2595 or PAg2_S8_assembly.RAST.CDS.2595_mRNA | -
rxn01299_c0: Inosine ribohydrolase | H2O + Inosine <-> D-Ribose + HYXN | cytosol | 3.2.2.1, 3.2.2.2, 3.2.2.8 | PAg2_S8_assembly.RAST.CDS.2259 or PAg2_S8_assembly.RAST.CDS.2259_mRNA or PAg2_S8_assembly.RAST.CDS.2595 or PAg2_S8_assembly.RAST.CDS.2595_mRNA | -
rxn01226_c0: Guanosine ribohydrolase | H2O + Guanosine <-> D-Ribose + Guanine | cytosol | 3.2.2.1, 3.2.2.8 | PAg2_S8_assembly.RAST.CDS.2259 or PAg2_S8_assembly.RAST.CDS.2259_mRNA or PAg2_S8_assembly.RAST.CDS.2595 or PAg2_S8_assembly.RAST.CDS.2595_mRNA | -
rxn01548_c0: guanosine phosphate alpha D ribosyltransferase | Phosphate + Guanosine <-> Guanine + Ribose 1-phosphate | cytosol | 2.4.2.1, 2.4.2.15 | PAg2_S8_assembly.RAST.CDS.2388 or PAg2_S8_assembly.RAST.CDS.2388_mRNA | -
rxn00915_c0: GMP diphosphate 5 phospho alpha D ribosyltransferase | PRPP + Guanine -> PPi + H+ + GMP | cytosol | 2.4.2.22, 2.4.2.7, 2.4.2.8 | (PAg2_S8_assembly.RAST.CDS.3842 or PAg2_S8_assembly.RAST.CDS.3842_mRNA) or (PAg2_S8_assembly.RAST.CDS.4356 or PAg2_S8_assembly.RAST.CDS.4356_mRNA) | -
rxn00913_c0: Guanosine 5'-monophosphate phosphohydrolase | H2O + GMP -> Phosphate + Guanosine | cytosol | 3.1.3.5 | PAg2_S8_assembly.RAST.CDS.3334 or PAg2_S8_assembly.RAST.CDS.4264 or (PAg2_S8_assembly.RAST.CDS.3523 or PAg2_S8_assembly.RAST.CDS.3523_mRNA or PAg2_S8_assembly.RAST.CDS.4264) | -
rxn00914_c0: ATP guanosine 5 phosphotransferase | ATP + Guanosine -> ADP + H+ + GMP | cytosol | 2.7.1.73 | PAg2_S8_assembly.RAST.CDS.3332 or PAg2_S8_assembly.RAST.CDS.3332_mRNA | -
rxn00239_c0: ATP GMP phosphotransferase | ATP + H+ + GMP <-> ADP + GDP | cytosol | 2.7.4.8 | PAg2_S8_assembly.RAST.CDS.4132 or PAg2_S8_assembly.RAST.CDS.4132_mRNA | -
rxn01446_c0: Deoxyguanosine:orthophosphate ribosyltransferase | Phosphate + Deoxyguanosine <-> Guanine + deoxyribose-1-phosphate | cytosol | 2.4.2.1, 2.4.2.4 | PAg2_S8_assembly.RAST.CDS.2388 or PAg2_S8_assembly.RAST.CDS.2388_mRNA | -
rxn01225_c0: Guanine aminohydrolase | H2O + H+ + Guanine -> NH3 + XAN | cytosol | 3.5.4.3 | PAg2_S8_assembly.RAST.CDS.2801 or PAg2_S8_assembly.RAST.CDS.850 or PAg2_S8_assembly.RAST.CDS.850_mRNA | -
rxn01544_c0: XMP:pyrophosphate phosphoribosyltransferase | PRPP + XAN -> PPi + H+ + XMP | cytosol | 2.4.2.22, 2.4.2.8 | PAg2_S8_assembly.RAST.CDS.4356 or PAg2_S8_assembly.RAST.CDS.4356_mRNA | -
rxn01961_c0: Xanthosine 5'-phosphate phosphohydrolase | H2O + XMP -> Phosphate + Xanthosine | cytosol | 3.1.3.5 | PAg2_S8_assembly.RAST.CDS.3334 or PAg2_S8_assembly.RAST.CDS.4264 or (PAg2_S8_assembly.RAST.CDS.3523 or PAg2_S8_assembly.RAST.CDS.3523_mRNA or PAg2_S8_assembly.RAST.CDS.4264) | -
rxn01649_c0: Xanthosine:orthophosphate ribosyltransferase | Phosphate + Xanthosine <-> XAN + Ribose 1-phosphate | cytosol | 2.4.2.-, 2.4.2.1 | PAg2_S8_assembly.RAST.CDS.2388 or PAg2_S8_assembly.RAST.CDS.2388_mRNA | -
rxn01138_c0: Adenosine phosphate alpha D ribosyltransferase | Phosphate + Adenosine <-> Adenine + Ribose 1-phosphate | cytosol | 2.4.2.1 | PAg2_S8_assembly.RAST.CDS.2388 or PAg2_S8_assembly.RAST.CDS.2388_mRNA | -
rxn00131_c0: AMP phosphoribohydrolase | H2O + AMP <-> ribose-5-phosphate + Adenine | cytosol | 3.2.2.4 | PAg2_S8_assembly.RAST.CDS.1258 or PAg2_S8_assembly.RAST.CDS.1258_mRNA | -
rxn00139_c0: AMP diphosphate phospho D ribosyltransferase | PRPP + Adenine -> PPi + AMP + H+ | cytosol | 2.4.2.7, 2.4.2.8 | PAg2_S8_assembly.RAST.CDS.3323 or PAg2_S8_assembly.RAST.CDS.3323_mRNA | -
rxn01859_c0: Deoxyadenosine:orthophosphate ribosyltransferase | Phosphate + Deoxyadenosine <-> Adenine + deoxyribose-1-phosphate | cytosol | 2.4.2.1 | PAg2_S8_assembly.RAST.CDS.2388 or PAg2_S8_assembly.RAST.CDS.2388_mRNA | -
rxn01985_c0: Deoxyinosine:orthophosphate ribosyltransferase | Phosphate + Deoxyinosine <-> HYXN + deoxyribose-1-phosphate | cytosol | 2.4.2.1, 2.4.2.4 | PAg2_S8_assembly.RAST.CDS.2388 or PAg2_S8_assembly.RAST.CDS.2388_mRNA | -
rxn00834_c0: IMP:NAD+ oxidoreductase | H2O + NAD + IMP <-> NADH + H+ + XMP | cytosol | 1.1.1.205 | PAg2_S8_assembly.RAST.CDS.3533 | -
rxn00835_c0: ATP:inosine 5'-phosphotransferase | ATP + Inosine -> ADP + H+ + IMP | cytosol | 2.7.1.73 | PAg2_S8_assembly.RAST.CDS.3332 or PAg2_S8_assembly.RAST.CDS.3332_mRNA | -
rxn00832_c0: IMP 1,2-hydrolase (decyclizing) | H2O + IMP <-> FAICAR | cytosol | 2.1.2.3, 3.5.4.10 | PAg2_S8_assembly.RAST.CDS.4550 | -
rxn03137_c0: 10 Formyltetrahydrofolate 5 phosphoribosyl 5 amino 4 imidazolecarboxamide formyltransferase | 10-Formyltetrahydrofolate + AICAR <-> Tetrahydrofolate + FAICAR | cytosol | 2.1.2.3 | PAg2_S8_assembly.RAST.CDS.4550 | -
rxn03004_c0: 10 Formyltetrahydrofolate 5 phosphoribosylglycinamide formyltransferase | 10-Formyltetrahydrofolate + GAR <-> H+ + Tetrahydrofolate + N-Formyl-GAR | cytosol | 2.1.2.2 | PAg2_S8_assembly.RAST.CDS.3518 or PAg2_S8_assembly.RAST.CDS.3518_mRNA | -
rxn03084_c0: 5 Phosphoribosylformylglycinamide L glutamine amido ligase ADP forming | H2O + ATP + L-Glutamine + N-Formyl-GAR -> ADP + Phosphate + L-Glutamate + H+ + 5'-Phosphoribosylformylglycinamidine | cytosol | 6.3.5.3 | PAg2_S8_assembly.RAST.CDS.3569 and PAg2_S8_assembly.RAST.CDS.3569 | -
rxn02937_c0: 2 Formamido N1 5 phosphoribosylacetamidine cyclo ligase ADP forming | ATP + 5'-Phosphoribosylformylglycinamidine -> ADP + Phosphate + H+ + AIR | cytosol | 6.3.3.1 | PAg2_S8_assembly.RAST.CDS.3517 or PAg2_S8_assembly.RAST.CDS.3517_mRNA | -
rxn05114_c0: 5 amino 1 5 phospho D ribosylimidazole carbon dioxide ligase ADP forming | ATP + H2CO3 + AIR -> ADP + Phosphate + H+ + 5-phosphoribosyl-5-carboxyaminoimidazole | cytosol | 6.3.4.18 | PAg2_S8_assembly.RAST.CDS.3350 or PAg2_S8_assembly.RAST.CDS.3350_mRNA | -
rxn05115_c0: 5-carboxyamino-1-(5-phospho-D-ribosyl)imidazole carboxymutase | 5-phosphoribosyl-5-carboxyaminoimidazole <-> 5'-Phosphoribosyl-4-carboxy-5-aminoimidazole | cytosol | 5.4.99.18 | PAg2_S8_assembly.RAST.CDS.3351 or PAg2_S8_assembly.RAST.CDS.3351_mRNA | -
rxn03147_c0: 1 5 Phosphoribosyl 5 amino 4 carboxyimidazole L aspartate ligase ADP forming | ATP + L-Aspartate + 5'-Phosphoribosyl-4-carboxy-5-aminoimidazole -> ADP + Phosphate + H+ + SAICAR | cytosol | 6.3.2.6 | PAg2_S8_assembly.RAST.CDS.3496 or PAg2_S8_assembly.RAST.CDS.3496_mRNA | -
rxn00790_c0: 5 phosphoribosylamine diphosphate phospho alpha D ribosyltransferase glutamate amidating | H2O + L-Glutamine + PRPP -> PPi + L-Glutamate + H+ + 5-Phosphoribosylamine | cytosol | 2.4.2.14 | PAg2_S8_assembly.RAST.CDS.3133 or PAg2_S8_assembly.RAST.CDS.3133_mRNA | -
rxn02895_c0: 5-Phospho-D-ribosylamine:glycine ligase (ADP-forming) | ATP + Glycine + 5-Phosphoribosylamine -> ADP + Phosphate + H+ + GAR | cytosol | 6.3.4.13 | PAg2_S8_assembly.RAST.CDS.4551 or PAg2_S8_assembly.RAST.CDS.4551_mRNA | -
rxn00097_c0: ATP:AMP phosphotransferase | ATP + AMP + H+ <-> 2 ADP | cytosol | 2.7.4.3 | PAg2_S8_assembly.RAST.CDS.3330 or PAg2_S8_assembly.RAST.CDS.3330_mRNA | -
rxn02761_c0: (S)(+)-Allantoin racemase | Allantoin <-> (R)-Allantoin | cytosol | 5.1.99.3 | PAg2_S8_assembly.RAST.CDS.4388 or PAg2_S8_assembly.RAST.CDS.4388_mRNA | -
rxn39434_c0: allantoin racemase | (S)-(+)-allantoin <-> (R)-Allantoin | cytosol | 5.1.99.3 | PAg2_S8_assembly.RAST.CDS.4388 or PAg2_S8_assembly.RAST.CDS.4388_mRNA | -
rxn05234_c0: 2 Deoxyguanosine 5 triphosphate oxydized thioredoxin 2 oxidoreductase | GTP + trdrd -> H2O + dGTP + trdox | cytosol | 1.17.4.2 | PAg2_S8_assembly.RAST.CDS.2152 or PAg2_S8_assembly.RAST.CDS.2152_mRNA | -
rxn01354_c0: dGTP pyruvate 2 O phosphotransferase | Pyruvate + dGTP <-> Phosphoenolpyruvate + H+ + dGDP | cytosol | 2.7.1.40 | PAg2_S8_assembly.RAST.CDS.1125 or PAg2_S8_assembly.RAST.CDS.1125_mRNA or PAg2_S8_assembly.RAST.CDS.628 or PAg2_S8_assembly.RAST.CDS.628_mRNA | -
rxn00840_c0: dATP pyruvate 2 O phosphotransferase | Pyruvate + dATP <-> Phosphoenolpyruvate + H+ + dADP | cytosol | 2.7.1.40 | PAg2_S8_assembly.RAST.CDS.1125 or PAg2_S8_assembly.RAST.CDS.1125_mRNA or PAg2_S8_assembly.RAST.CDS.628 or PAg2_S8_assembly.RAST.CDS.628_mRNA | -
rxn01127_c0: ATP dAMP phosphotransferase | ATP + H+ + dAMP <-> ADP + dADP | cytosol | 2.7.4.11, 2.7.4.3 | PAg2_S8_assembly.RAST.CDS.3330 or PAg2_S8_assembly.RAST.CDS.3330_mRNA | -
rxn00839_c0: ATP dADP phosphotransferase | ATP + dADP <-> ADP + dATP | cytosol | 2.7.4.6 | PAg2_S8_assembly.RAST.CDS.3547 or PAg2_S8_assembly.RAST.CDS.3547_mRNA | -
rxn01509_c0: ATP:(d)GMP phosphotransferase | ATP + H+ + dGMP <-> ADP + dGDP | cytosol | 2.7.4.12, 2.7.4.8 | PAg2_S8_assembly.RAST.CDS.4132 or PAg2_S8_assembly.RAST.CDS.4132_mRNA | -
rxn01353_c0: ATP dGDP phosphotransferase | ATP + dGDP <-> ADP + dGTP | cytosol | 2.7.4.6 | PAg2_S8_assembly.RAST.CDS.3547 or PAg2_S8_assembly.RAST.CDS.3547_mRNA | -
rxn01352_c0: dGTP triphosphohydrolase | H2O + dGTP <-> Deoxyguanosine + Triphosphate | cytosol | 3.1.5.1 | PAg2_S8_assembly.RAST.CDS.4504 or PAg2_S8_assembly.RAST.CDS.4504_mRNA | -
rxn01351_c0: 2 Deoxyguanosine 5 triphosphate diphosphohydrolase | H2O + dGTP -> PPi + 2 H+ + dGMP | cytosol | 3.6.1.-, 3.6.1.19 | PAg2_S8_assembly.RAST.CDS.4244 or PAg2_S8_assembly.RAST.CDS.4244_mRNA | -
rxn01445_c0: 2'-Deoxyguanosine 5'-monophosphate phosphohydrolase | H2O + dGMP -> Phosphate + Deoxyguanosine | cytosol | 3.1.3.5 | PAg2_S8_assembly.RAST.CDS.3334 or PAg2_S8_assembly.RAST.CDS.4264 or (PAg2_S8_assembly.RAST.CDS.3523 or PAg2_S8_assembly.RAST.CDS.3523_mRNA or PAg2_S8_assembly.RAST.CDS.4264) | -
rxn00237_c0: ATP GDP phosphotransferase | ATP + GDP <-> ADP + GTP | cytosol | 2.7.4.6 | PAg2_S8_assembly.RAST.CDS.3547 or PAg2_S8_assembly.RAST.CDS.3547_mRNA | -
rxn00132_c0: Adenosine 5'-monophosphate phosphohydrolase | H2O + AMP -> Phosphate + Adenosine | cytosol | 3.1.3.5 | PAg2_S8_assembly.RAST.CDS.3334 or PAg2_S8_assembly.RAST.CDS.4264 or (PAg2_S8_assembly.RAST.CDS.2733 or PAg2_S8_assembly.RAST.CDS.2733_mRNA) or PAg2_S8_assembly.RAST.CDS.3438 | -
rxn01137_c0: Adenosine aminohydrolase | H2O + H+ + Adenosine -> NH3 + Inosine | cytosol | 3.5.4.4 | PAg2_S8_assembly.RAST.CDS.725 or PAg2_S8_assembly.RAST.CDS.725_mRNA | -
rxn02104_c0: Carbamoyl-phosphate:oxamate carbamoyltransferase | Carbamoylphosphate + Oxamate -> Phosphate + Oxalurate | cytosol | 2.1.3.5 | PAg2_S8_assembly.RAST.CDS.4385 or PAg2_S8_assembly.RAST.CDS.4385_mRNA | -
rxn00095_c0: P1 P4 bis5 adenosyl tetraphosphate nucleotidebisphosphohydrolase | H2O + AppppA -> 2 ADP | cytosol | 3.6.1.41 | PAg2_S8_assembly.RAST.CDS.3921 or PAg2_S8_assembly.RAST.CDS.3921_mRNA | -
rxn00236_c0: GDP phosphohydrolase | H2O + GDP -> Phosphate + 2 H+ + GMP | cytosol | 3.6.1.42, 3.6.1.5, 3.6.1.6 | PAg2_S8_assembly.RAST.CDS.4168 or PAg2_S8_assembly.RAST.CDS.4168_mRNA | -
rxn00775_c0: ADPribose ribophosphohydrolase | H2O + ADPribose -> AMP + 2 H+ + ribose-5-phosphate | cytosol | 3.6.1.-, 3.6.1.13, 3.6.1.21 | PAg2_S8_assembly.RAST.CDS.2442 or PAg2_S8_assembly.RAST.CDS.2442_mRNA | -
rxn05231_c0: 2 Deoxyadenosine 5 diphosphate oxidized thioredoxin 2 oxidoreductase | ADP + trdrd -> H2O + dADP + trdox | cytosol | 1.17.4.1 | (PAg2_S8_assembly.RAST.CDS.3094 or PAg2_S8_assembly.RAST.CDS.3094_mRNA) or (PAg2_S8_assembly.RAST.CDS.3093 or PAg2_S8_assembly.RAST.CDS.3093_mRNA) or (PAg2_S8_assembly.RAST.CDS.3625 or PAg2_S8_assembly.RAST.CDS.3625_mRNA) or (PAg2_S8_assembly.RAST.CDS.3626 or PAg2_S8_assembly.RAST.CDS.3626_mRNA) or (PAg2_S8_assembly.RAST.CDS.3627 or PAg2_S8_assembly.RAST.CDS.3627_mRNA) | -
rxn00379_c0: ATP:sulfate adenylyltransferase | ATP + Sulfate <-> PPi + APS | cytosol | 2.7.7.4 | (PAg2_S8_assembly.RAST.CDS.4256 or PAg2_S8_assembly.RAST.CDS.4256_mRNA) and (PAg2_S8_assembly.RAST.CDS.4257 or PAg2_S8_assembly.RAST.CDS.4257_mRNA) | -
rxn00361_c0: ATP:adenylylsulfate 3'-phosphotransferase | ATP + APS -> ADP + 3-phosphoadenylylsulfate + H+ | cytosol | 2.7.1.25 | (PAg2_S8_assembly.RAST.CDS.4257 or PAg2_S8_assembly.RAST.CDS.4257_mRNA) or (PAg2_S8_assembly.RAST.CDS.4258 or PAg2_S8_assembly.RAST.CDS.4258_mRNA) | -
rxn00304_c0: GTP pyruvate 2 O phosphotransferase | Pyruvate + GTP -> GDP + Phosphoenolpyruvate + H+ | cytosol | 2.7.1.40 | PAg2_S8_assembly.RAST.CDS.1125 or PAg2_S8_assembly.RAST.CDS.1125_mRNA or PAg2_S8_assembly.RAST.CDS.628 or PAg2_S8_assembly.RAST.CDS.628_mRNA | -
rxn00303_c0: ATP GTP 3 diphosphotransferase | ATP + GTP -> AMP + 2 H+ + Guanosine 5'-triphosphate,3'-diphosphate | cytosol | 2.7.6.5 | PAg2_S8_assembly.RAST.CDS.4243 or PAg2_S8_assembly.RAST.CDS.4130 | -
rxn02449_c0: Guanosine 3'-diphosphate 5'-triphosphate 5'-phosphohydrolase | H2O + Guanosine 5'-triphosphate,3'-diphosphate -> Phosphate + H+ + Guanosine 3',5'-bis(diphosphate) | cytosol | 3.6.1.11, 3.6.1.40 | PAg2_S8_assembly.RAST.CDS.2982 or PAg2_S8_assembly.RAST.CDS.2982_mRNA | -
rxn00242_c0: guanosine 3 5 bisdiphosphate 3 diphosphohydrolase | H2O + Guanosine 3',5'-bis(diphosphate) -> PPi + GDP | cytosol | 3.1.7.2 | PAg2_S8_assembly.RAST.CDS.4130 | -
rxn00065_c0: ATP diphosphate lyase cyclizing 3 5 cyclic AMP forming | ATP -> PPi + H+ + cAMP | cytosol | 4.6.1.1 | PAg2_S8_assembly.RAST.CDS.3002 or PAg2_S8_assembly.RAST.CDS.3002_mRNA | -
rxn00140_c0: Adenosine 3',5'-phosphate 5'-nucleotidohydrolase | H2O + cAMP <-> AMP + H+ | cytosol | 3.1.4.17, 3.1.4.53 | PAg2_S8_assembly.RAST.CDS.2440 or PAg2_S8_assembly.RAST.CDS.2440_mRNA or PAg2_S8_assembly.RAST.CDS.3502 or PAg2_S8_assembly.RAST.CDS.3502_mRNA or PAg2_S8_assembly.RAST.CDS.3789 or PAg2_S8_assembly.RAST.CDS.3789_mRNA | -
rxn02521_c0: 2',3'-Cyclic AMP 3'-nucleotidohydrolase | H2O + 2',3'-Cyclic AMP -> H+ + 3'-AMP | cytosol | 3.1.4.16 | PAg2_S8_assembly.RAST.CDS.2530 | -
rxn03483_c0: 2',3'-Cyclic GMP 3'-nucleotidohydrolase | H2O + 2',3'-Cyclic GMP -> H+ + Gp | cytosol | 3.1.4.16 | PAg2_S8_assembly.RAST.CDS.2530 | -
rxn00241_c0: GTP phosphohydrolase (vesicle-releasing) | H2O + GTP -> Phosphate + GDP + H+ | cytosol | 3.6.1.15, 3.6.1.5, 3.6.5.1 | PAg2_S8_assembly.RAST.CDS.4548 or PAg2_S8_assembly.RAST.CDS.4548_mRNA | -
rxn01507_c0: 2'-Deoxyadenosine 5'-monophosphate phosphohydrolase | H2O + dAMP -> Phosphate + Deoxyadenosine | cytosol | 3.1.3.5 | PAg2_S8_assembly.RAST.CDS.3334 or PAg2_S8_assembly.RAST.CDS.4264 or (PAg2_S8_assembly.RAST.CDS.3523 or PAg2_S8_assembly.RAST.CDS.3523_mRNA or PAg2_S8_assembly.RAST.CDS.4264) | -
rxn01858_c0: Deoxyadenosine aminohydrolase | H2O + H+ + Deoxyadenosine -> NH3 + Deoxyinosine | cytosol | 3.5.4.4 | PAg2_S8_assembly.RAST.CDS.725 or PAg2_S8_assembly.RAST.CDS.725_mRNA | -
rxn00301_c0: GTP diphosphohydrolase diphosphate forming | H2O + GTP -> PPi + 2 H+ + GMP | cytosol | 3.6.1.19, 3.6.1.8 | PAg2_S8_assembly.RAST.CDS.4244 or PAg2_S8_assembly.RAST.CDS.4244_mRNA | -
rxn05233_c0: 2 Deoxyguanosine 5 diphosphate oxidized thioredoxin 2 oxidoreductase | GDP + trdrd -> H2O + dGDP + trdox | cytosol | 1.17.4.1 | PAg2_S8_assembly.RAST.CDS.2984 or ((PAg2_S8_assembly.RAST.CDS.3094 or PAg2_S8_assembly.RAST.CDS.3094_mRNA) and (PAg2_S8_assembly.RAST.CDS.3093 or PAg2_S8_assembly.RAST.CDS.3093_mRNA)) or ((PAg2_S8_assembly.RAST.CDS.3627 or PAg2_S8_assembly.RAST.CDS.3627_mRNA) and (PAg2_S8_assembly.RAST.CDS.3626 or PAg2_S8_assembly.RAST.CDS.3626_mRNA)) or (PAg2_S8_assembly.RAST.CDS.3625 or PAg2_S8_assembly.RAST.CDS.3625_mRNA) | -
rxn00063_c0: ATP diphosphohydrolase diphosphate forming | H2O + ATP -> PPi + AMP + 2 H+ | cytosol | 3.6.1.8 | (PAg2_S8_assembly.RAST.CDS.4244 or PAg2_S8_assembly.RAST.CDS.4244_mRNA) or (PAg2_S8_assembly.RAST.CDS.198 or PAg2_S8_assembly.RAST.CDS.198_mRNA) | -
rxn04453_c0: 5-Hydroxyisourate amidohydrolase | H2O + 5-Hydroxyisourate -> H+ + 5-Hydroxy-2-oxo-4-ureido-2,5-dihydro-1H-imidazole-5-carboxylate | cytosol | 3.5.2.17 | PAg2_S8_assembly.RAST.CDS.1920 or PAg2_S8_assembly.RAST.CDS.1920_mRNA or PAg2_S8_assembly.RAST.CDS.4374 or PAg2_S8_assembly.RAST.CDS.4374_mRNA or PAg2_S8_assembly.RAST.CDS.815 or PAg2_S8_assembly.RAST.CDS.815_mRNA | -
rxn24134_c0: 5-hydroxy-2-oxo-4-ureido-2,5-dihydro-1H-imidazole-5-carboxylate carboxy-lyase [(S)-allantoin-forming] | H+ + 5-Hydroxy-2-oxo-4-ureido-2,5-dihydro-1H-imidazole-5-carboxylate -> CO2 + (S)-(+)-allantoin | cytosol | 4.1.1.97 | PAg2_S8_assembly.RAST.CDS.4375 or PAg2_S8_assembly.RAST.CDS.4375_mRNA | -
rxn04457_c0: rxn04457 | 5-Hydroxy-2-oxo-4-ureido-2,5-dihydro-1H-imidazole-5-carboxylate -> CO2 + (R)-Allantoin | cytosol | - | unknown gene | -
rxn02517_c0: ATP dIDP phosphotransferase | ATP + dIDP <-> ADP + dITP | cytosol | 2.7.4.6 | PAg2_S8_assembly.RAST.CDS.3547 or PAg2_S8_assembly.RAST.CDS.3547_mRNA | -
rxn02518_c0: 2'-Deoxyinosine-5'-triphosphate pyrophosphohydrolase | H2O + dITP -> PPi + 2 H+ + dIMP | cytosol | 3.6.1.-, 3.6.1.19 | PAg2_S8_assembly.RAST.CDS.2352 | -
rxn05232_c0: 2 Deoxyadenosine 5 triphosphate oxydized thioredoxin 2 oxidoreductase | ATP + trdrd -> H2O + dATP + trdox | cytosol | 1.17.4.2 | PAg2_S8_assembly.RAST.CDS.2152 or PAg2_S8_assembly.RAST.CDS.2152_mRNA | -
rxn00062_c0: ATP_hydrolysis | ATP + H2O -> ADP + Phosphate + H+ | cytosol | 3.6.1.15, 3.6.1.3, 3.6.1.5 | unknown gene | -
rxn00514_c0: Inosine 5'-triphosphate pyrophosphohydrolase | H2O + ITP -> PPi + 2 H+ + IMP | cytosol | 3.6.1.-, 3.6.1.19, 3.6.1.8 | PAg2_S8_assembly.RAST.CDS.2352 | -
rxn00515_c0: ATP IDP phosphotransferase | ATP + IDP <-> ADP + ITP | cytosol | 2.7.4.6 | PAg2_S8_assembly.RAST.CDS.3547 or PAg2_S8_assembly.RAST.CDS.3547_mRNA | -
rxn00513_c0: ITP phosphohydrolase | H2O + ITP -> Phosphate + H+ + IDP | cytosol | 3.6.1.-, 3.6.1.15, 3.6.1.5 | (PAg2_S8_assembly.RAST.CDS.3953 or PAg2_S8_assembly.RAST.CDS.3953_mRNA) or PAg2_S8_assembly.RAST.CDS.3953 | -